Model Exported from COBRA Toolbox (emilpaulitz/PCM): sulfolipid synthesis, eukaryotic pathway
Organism: an organism or community that the file does not name
3 reactions and 3 genes.

1. sulfoquinovosyl transferase (SQD3), EC 2.4.1.-
   UDP-6-sulfoquinovose [chloroplast] + [GL0201] DG(16:0/18:2(9Z,12Z)), eukaryotic [chloroplastMembrane] + 6.09684 prot_G01396 [chloroplast] -> Uridine diphosphate [chloroplast] + H+, proton [chloroplast] + [GL0501] SQDG(16:0/18:2(9Z,12Z)), eukaryotic [chloroplastMembrane]
   Genes: ATBay_0_5G10220

2. sn-2 acyl-lipid omega-3 desaturase, chloroplastic (FAD7_8_h19_EXP_1), EC 1.14.19.35
   O2, oxygen [chloroplast] + 2 H+, proton [chloroplast] + 2 Reduced ferredoxin [chloroplast] + [GL0501] SQDG(16:0/18:2(9Z,12Z)), eukaryotic [chloroplastMembrane] + 70.4346 prot_G00828 [chloroplast] -> 2 H2O, water [chloroplast] + 2 Oxidized ferredoxin [chloroplast] + [GL0501] SQDG(16:0/18:3(9Z,12Z,15Z)), eukaryotic [chloroplastMembrane]
   Genes: ATBay_0_3G20060

3. sn-2 acyl-lipid omega-3 desaturase, chloroplastic (FAD7_8_h19_EXP_2), EC 1.14.19.35
   O2, oxygen [chloroplast] + 2 H+, proton [chloroplast] + 2 Reduced ferredoxin [chloroplast] + [GL0501] SQDG(16:0/18:2(9Z,12Z)), eukaryotic [chloroplastMembrane] + 69.0637 prot_G01559 [chloroplast] -> 2 H2O, water [chloroplast] + 2 Oxidized ferredoxin [chloroplast] + [GL0501] SQDG(16:0/18:3(9Z,12Z,15Z)), eukaryotic [chloroplastMembrane]
   Genes: ATBay_0_5G14370

Genes: ATBay_0_3G20060, ATBay_0_5G14370, ATBay_0_5G10220